L-histidine degradation II in an organism or community that the file does not name
Subsystem of bin_126 (David-Lee86/min-com-choc), a genome-scale metabolic model of an organism or community that the file does not name. It holds 5 reactions and 1 gene.

reaction | equation | compartment | EC | gene rule | PMID
HISTIDINE-AMMONIA-LYASE-RXN: L-Histidine ammonia-lyase | L-histidine → ammonium + urocanate | cytosol | - | - | -
UROCANATE-HYDRATASE-RXN: 4,5-Dihydro-4-oxo-5-imidazolepropanoate hydro-lyase | urocanate + H2O → 4-imidazolone-5-propanoate | cytosol | - | - | -
IMIDAZOLONEPROPIONASE-RXN: 4-imidazolone-5-propanoate amidohydrolase | 4-imidazolone-5-propanoate + H2O → N-formimino-L-glutamate | cytosol | - | - | -
FORMIMINOGLUTAMATE-DEIMINASE-RXN: N-formimidoyl-L-glutamate iminohydrolase | H2O + N-formimino-L-glutamate → ammonium + N-formyl-L-glutamate | cytosol | - | - | -
N-FORMYLGLUTAMATE-DEFORMYLASE-RXN: N-formyl-L-glutamate amidohydrolase | N-formyl-L-glutamate + H2O → L-glutamate + formate | cytosol | - | bin_126_contig2_449745_450671_- | -